(Ecoli_split_inter)-(basic)-(all)-(3.0) (bgoli/cbmpy-dev): Transport
Organism: an organism or community that the file does not name
77 reactions.
The model file names no subsystems; reactions are grouped by the subsystem or pathway that their identifiers have in BiGG, VMH, KEGG or MetaCyc, so a group may be only a fragment of its pathway.

1. D-glucose transport via PEP:Pyr PTS (GLCpts)
   D-Glucose [extraorganism] + Phosphoenolpyruvate [cytosol] => D-Glucose 6-phosphate [cytosol] + Pyruvate [cytosol]

2. L-isoleucine transport via ABC system (ILEabc)
   L-Isoleucine [extraorganism] + H2O [cytosol] + ATP [cytosol] => Phosphate [cytosol] + L-Isoleucine [cytosol] + ADP [cytosol] + H+ [cytosol]

3. L-isoleucine reversible transport via proton symport (ILEt2r)
   L-Isoleucine [extraorganism] + H+ [extraorganism] <=> H+ [cytosol] + L-Isoleucine [cytosol]

4. Glycine betaine transport via proton symport, reversible (GLYBt2r)
   Glycine betaine [extraorganism] + H+ [extraorganism] <=> Glycine betaine [cytosol] + H+ [cytosol]

5. L-serine reversible transport via proton symport (SERt2r)
   H+ [extraorganism] + L-Serine [extraorganism] <=> L-Serine [cytosol] + H+ [cytosol]

6. mannitol transport via PEP:Pyr PTS (MNLpts)
   Phosphoenolpyruvate [cytosol] + D-Mannitol [extraorganism] => Pyruvate [cytosol] + D-Mannitol 1-phosphate [cytosol]

7. L-histidine transport via ABC system (HISabc), EC 3.6.3.21
   L-Histidine [extraorganism] + H2O [cytosol] + ATP [cytosol] => Phosphate [cytosol] + L-Histidine [cytosol] + ADP [cytosol] + H+ [cytosol]

8. L-histidine reversible transport via proton symport (HISt2r)
   L-Histidine [extraorganism] + H+ [extraorganism] <=> H+ [cytosol] + L-Histidine [cytosol]

9. L-arabinose transport via ABC system (ARBabc), EC 3.6.3.17
   L-Arabinose [extraorganism] + H2O [cytosol] + ATP [cytosol] => L-Arabinose [cytosol] + ADP [cytosol] + H+ [cytosol] + Phosphate [cytosol]

10. L-arabinose transport via proton symport (ARBt2r)
   H+ [extraorganism] + L-Arabinose [extraorganism] <=> L-Arabinose [cytosol] + H+ [cytosol]

11. D-glucuronate transport via proton symport, reversible (GLCURt2r)
   D-Glucuronate [extraorganism] + H+ [extraorganism] <=> D-Glucuronate [cytosol] + H+ [cytosol]

12. maltose transport via PEP:Pyr PTS (MALTpts)
   Maltose [extraorganism] + Phosphoenolpyruvate [cytosol] => Maltose 6'-phosphate [cytosol] + Pyruvate [cytosol]

13. spermidine transport via ABC system (SPMDabc), EC 3.6.3.31
   Spermidine [extraorganism] + H2O [cytosol] + ATP [cytosol] => Phosphate [cytosol] + Spermidine [cytosol] + ADP [cytosol] + H+ [cytosol]

14. sodium proton antiporter (H:NA is 2) (NAt3_2)
   Sodium [cytosol] + 2 H+ [extraorganism] => 2 H+ [cytosol] + Sodium [extraorganism]

15. Dihydroxyacetone transport via facilitated diffusion (DHAt)
   Dihydroxyacetone [extraorganism] <=> Dihydroxyacetone [cytosol]

16. L-glutamate transport via proton symport, reversible (GLUt2r)
   H+ [extraorganism] + L-Glutamate [extraorganism] <=> L-Glutamate [cytosol] + H+ [cytosol]

17. L-valine transport via ABC system (VALabc)
   L-Valine [extraorganism] + H2O [cytosol] + ATP [cytosol] => Phosphate [cytosol] + L-Valine [cytosol] + ADP [cytosol] + H+ [cytosol]

18. L-valine reversible transport via proton symport (VALt2r)
   H+ [extraorganism] + L-Valine [extraorganism] <=> H+ [cytosol] + L-Valine [cytosol]

19. D-galactose transport via ABC system (GALabc), EC 3.6.3.17
   D-Galactose [extraorganism] + H2O [cytosol] + ATP [cytosol] => D-Galactose [cytosol] + ADP [cytosol] + H+ [cytosol] + Phosphate [cytosol]

20. L-cysteine transport via ABC system (CYSabc), EC 3.6.3.21
   H2O [cytosol] + L-Cysteine [extraorganism] + ATP [cytosol] => Phosphate [cytosol] + H+ [cytosol] + ADP [cytosol] + L-Cysteine [cytosol]

21. maltohexaose transport via ABC system (MALTHXabc)
   H2O [cytosol] + Maltohexaose [extraorganism] + ATP [cytosol] => Phosphate [cytosol] + ADP [cytosol] + H+ [cytosol] + Maltohexaose [cytosol]

22. D-mannose transport via PEP:Pyr PTS (MANpts)
   Phosphoenolpyruvate [cytosol] + D-Mannose [extraorganism] => Pyruvate [cytosol] + D-Mannose 6-phosphate [cytosol]

23. L-phenylalanine reversible transport via proton symport (PHEt2r)
   H+ [extraorganism] + L-Phenylalanine [extraorganism] <=> L-Phenylalanine [cytosol] + H+ [cytosol]

24. L-glutamine transport via ABC system (GLNabc), EC 3.6.3.21
   L-Glutamine [extraorganism] + H2O [cytosol] + ATP [cytosol] => Phosphate [cytosol] + L-Glutamine [cytosol] + ADP [cytosol] + H+ [cytosol]

25. taurine transport via ABC system (TAURabc), EC 3.6.3.36
   H2O [cytosol] + ATP [cytosol] + Taurine [extraorganism] => ADP [cytosol] + Phosphate [cytosol] + Taurine [cytosol] + H+ [cytosol]

26. L-tryptophan reversible transport via proton symport (TRPt2r)
   L-Tryptophan [extraorganism] + H+ [extraorganism] <=> H+ [cytosol] + L-Tryptophan [cytosol]

27. thiosulfate transport via ABC system (TSULabc), EC 3.6.3.25
   H2O [cytosol] + ATP [cytosol] + Thiosulfate [extraorganism] => ADP [cytosol] + Phosphate [cytosol] + Thiosulfate [cytosol] + H+ [cytosol]

28. Potassium ABC transporter (Kabc), EC 3.6.3.10, 3.6.3.12
   potassium [extraorganism] + H2O [cytosol] + ATP [cytosol] => Phosphate [cytosol] + potassium [cytosol] + ADP [cytosol] + H+ [cytosol]

29. D-galactose transport in via proton symport (GALt2)
   H+ [extraorganism] + D-Galactose [extraorganism] => D-Galactose [cytosol] + H+ [cytosol]

30. iron (II) transport via ABC system (FE2abc)
   Fe2+ [extraorganism] + H2O [cytosol] + ATP [cytosol] => Phosphate [cytosol] + Fe2+ [cytosol] + ADP [cytosol] + H+ [cytosol]

31. cytosine transport in via proton symport (CSNt2)
   H+ [extraorganism] + Cytosine [extraorganism] => Cytosine [cytosol] + H+ [cytosol]

32. maltose transport via ABC system (MALTabc), EC 3.6.3.19
   H2O [cytosol] + Maltose [extraorganism] + ATP [cytosol] => Phosphate [cytosol] + ADP [cytosol] + H+ [cytosol] + Maltose [cytosol]

33. D-methionine transport via ABC system (METDabc)
   D-Methionine [extraorganism] + H2O [cytosol] + ATP [cytosol] => Phosphate [cytosol] + D-Methionine [cytosol] + ADP [cytosol] + H+ [cytosol]

34. D-alanine transport via proton symport (DALAt2r)
   D-Alanine [extraorganism] + H+ [extraorganism] <=> D-Alanine [cytosol] + H+ [cytosol]

35. L-proline transport via ABC system (PROabc)
   H2O [cytosol] + L-Proline [extraorganism] + ATP [cytosol] => ADP [cytosol] + Phosphate [cytosol] + H+ [cytosol] + L-Proline [cytosol]

36. Maltotriose transport via ABC system (MALTTRabc), EC 3.6.3
   Maltotriose [extraorganism] + H2O [cytosol] + ATP [cytosol] => Phosphate [cytosol] + Maltotriose [cytosol] + ADP [cytosol] + H+ [cytosol]

37. trehalose transport via PEP:Pyr PTS (TREpts), EC 2.7.1.69
   Phosphoenolpyruvate [cytosol] + Trehalose [extraorganism] => Pyruvate [cytosol] + alpha,alpha'-Trehalose 6-phosphate [cytosol]

38. L-asparagine reversible transport via proton symport (ASNt2r)
   H+ [extraorganism] + L-Asparagine [extraorganism] <=> L-Asparagine [cytosol] + H+ [cytosol]

39. Na+/glutamate symport (GLUt4)
   L-Glutamate [extraorganism] + Sodium [extraorganism] => L-Glutamate [cytosol] + Sodium [cytosol]

40. N-Acetyl-D-glucosamine transport via PEP:Pyr PTS (ACGApts)
   N-Acetyl-D-glucosamine [extraorganism] + Phosphoenolpyruvate [cytosol] => Pyruvate [cytosol] + N-Acetyl-D-glucosamine 6-phosphate [cytosol]

41. adenosine transport in via proton symport, reversible (ADNt2r)
   Adenosine [extraorganism] + H+ [extraorganism] <=> H+ [cytosol] + Adenosine [cytosol]

42. Octadecanoate transport via proton symport (OCDCAt2)
   H+ [extraorganism] + octadecanoate (n-C18:0) [extraorganism] => octadecanoate (n-C18:0) [cytosol] + H+ [cytosol]

43. Glycerol-3-phosphate : phosphate antiporter (GLYC3Pt6)
   Phosphate [cytosol] + Glycerol 3-phosphate [extraorganism] => Glycerol 3-phosphate [cytosol] + Phosphate [extraorganism]

44. L-methionine transport via ABC system (METabc)
   H2O [cytosol] + L-Methionine [extraorganism] + ATP [cytosol] => ADP [cytosol] + Phosphate [cytosol] + L-Methionine [cytosol] + H+ [cytosol]

45. Glucose-6-phosphate transport via phosphate antiport (G6Pt6_2)
   2 Phosphate [cytosol] + D-Glucose 6-phosphate [extraorganism] => D-Glucose 6-phosphate [cytosol] + 2 Phosphate [extraorganism]

46. D-xylose transport via ABC system (XYLabc)
   H2O [cytosol] + ATP [cytosol] + D-Xylose [extraorganism] => Phosphate [cytosol] + D-Xylose [cytosol] + ADP [cytosol] + H+ [cytosol]

47. D-galactonate transport via proton symport, reversible (GALCTNt2r)
   D-Galactonate [extraorganism] + H+ [extraorganism] <=> D-Galactonate [cytosol] + H+ [cytosol]

48. Galactitol transport via PEP:Pyr PTS (GALTpts)
   Phosphoenolpyruvate [cytosol] + Galactitol [extraorganism] => Pyruvate [cytosol] + Galactitol 1-phosphate [cytosol]

49. phosphate transport via ABC system (PIabc), EC 3.6.3.27
   Phosphate [extraorganism] + H2O [cytosol] + ATP [cytosol] => 2 Phosphate [cytosol] + ADP [cytosol] + H+ [cytosol]

50. inosine transport in via proton symport, reversible (INSt2r)
   Inosine [extraorganism] + H+ [extraorganism] <=> H+ [cytosol] + Inosine [cytosol]

51. L-leucine reversible transport via proton symport (LEUt2r)
   H+ [extraorganism] + L-Leucine [extraorganism] <=> L-Leucine [cytosol] + H+ [cytosol]

52. Tetradecanoate transport via proton symport (TTDCAt2)
   H+ [extraorganism] + tetradecanoate (n-C14:0) [extraorganism] => H+ [cytosol] + tetradecanoate (n-C14:0) [cytosol]

53. D-galacturonate transport via proton symport, reversible (GALURt2r)
   D-Galacturonate [extraorganism] + H+ [extraorganism] <=> D-Galacturonate [cytosol] + H+ [cytosol]

54. L-alanine transport via ABC system (ALAabc)
   H2O [cytosol] + L-Alanine [extraorganism] + ATP [cytosol] => ADP [cytosol] + Phosphate [cytosol] + L-Alanine [cytosol] + H+ [cytosol]

55. sulfate transport via ABC system (SULabc), EC 3.6.3.25
   H2O [cytosol] + ATP [cytosol] + Sulfate [extraorganism] => Phosphate [cytosol] + H+ [cytosol] + ADP [cytosol] + Sulfate [cytosol]

56. Hexadecanoate transport via proton symport (HDCAt2)
   Hexadecanoate (n-C16:0) [extraorganism] + H+ [extraorganism] => Hexadecanoate (n-C16:0) [cytosol] + H+ [cytosol]

57. putrescine transport via ABC system (PTRCabc), EC 3.6.3.31
   H2O [cytosol] + Putrescine [extraorganism] + ATP [cytosol] => ADP [cytosol] + Phosphate [cytosol] + H+ [cytosol] + Putrescine [cytosol]

58. Succinate efflux via proton symport (SUCCt2b)
   H+ [cytosol] + Succinate [cytosol] => Succinate [extraorganism] + H+ [extraorganism]

59. Tartrate/succinate antiporter (TARTRt7)
   L-tartrate [extraorganism] + Succinate [cytosol] <=> Succinate [extraorganism] + L-tartrate [cytosol]

60. D-glucosamine transport via PEP:Pyr PTS (GAMpts)
   Phosphoenolpyruvate [cytosol] + D-Glucosamine [extraorganism] => Pyruvate [cytosol] + D-Glucosamine 6-phosphate [cytosol]

61. sn-Glycerol 3-phosphate transport via ABC system (GLYC3Pabc), EC 3.6.3.20
   H2O [cytosol] + ATP [cytosol] + Glycerol 3-phosphate [extraorganism] => Glycerol 3-phosphate [cytosol] + Phosphate [cytosol] + ADP [cytosol] + H+ [cytosol]

62. L-glutamate transport via ABC system (GLUabc), EC 3.6.3.21
   L-Glutamate [extraorganism] + H2O [cytosol] + ATP [cytosol] => L-Glutamate [cytosol] + Phosphate [cytosol] + ADP [cytosol] + H+ [cytosol]

63. D-gluconate transport via proton symport, reversible (GLCNt2r)
   D-Gluconate [extraorganism] + H+ [extraorganism] <=> H+ [cytosol] + D-Gluconate [cytosol]

64. D-xylose transport in via proton symport (XYLt2)
   H+ [extraorganism] + D-Xylose [extraorganism] => D-Xylose [cytosol] + H+ [cytosol]

65. thiamine transport via ABC system (THMabc)
   H2O [cytosol] + ATP [cytosol] + Thiamin [extraorganism] => Thiamin [cytosol] + Phosphate [cytosol] + ADP [cytosol] + H+ [cytosol]

66. D-ribose transport via ABC system (RIBabc), EC 3.6.3.17
   H2O [cytosol] + ATP [cytosol] + D-Ribose [extraorganism] => Phosphate [cytosol] + D-Ribose [cytosol] + ADP [cytosol] + H+ [cytosol]

67. sucrose transport via PEP:Pyr PTS (SUCpts)
   Phosphoenolpyruvate [cytosol] + Sucrose [extraorganism] => Pyruvate [cytosol] + Sucrose 6-phosphate [cytosol]

68. Glycine betaine transport via ABC system (GLYBabc)
   H2O [cytosol] + ATP [cytosol] + Glycine betaine [extraorganism] => ADP [cytosol] + Phosphate [cytosol] + Glycine betaine [cytosol] + H+ [cytosol]

69. L-threonine reversible transport via proton symport (THRt2r)
   H+ [extraorganism] + L-Threonine [extraorganism] <=> L-Threonine [cytosol] + H+ [cytosol]

70. choline transport via ABC system (CHLabc)
   Choline [extraorganism] + H2O [cytosol] + ATP [cytosol] => Phosphate [cytosol] + Choline [cytosol] + ADP [cytosol] + H+ [cytosol]

71. L-tyrosine reversible transport via proton symport (TYRt2r)
   H+ [extraorganism] + L-Tyrosine [extraorganism] <=> H+ [cytosol] + L-Tyrosine [cytosol]

72. D-fructose transport via PEP:Pyr PTS (FRUpts)
   D-Fructose [extraorganism] + Phosphoenolpyruvate [cytosol] => D-Fructose 1-phosphate [cytosol] + Pyruvate [cytosol]

73. L-leucine transport via ABC system (LEUabc)
   H2O [cytosol] + ATP [cytosol] + L-Leucine [extraorganism] => L-Leucine [cytosol] + Phosphate [cytosol] + ADP [cytosol] + H+ [cytosol]

74. L-aspartate transport via ABC system (ASPabc), EC 3.6.3.21
   L-Aspartate [extraorganism] + H2O [cytosol] + ATP [cytosol] => Phosphate [cytosol] + L-Aspartate [cytosol] + ADP [cytosol] + H+ [cytosol]

75. xanthine transport in via proton symport (XANt2)
   Xanthine [extraorganism] + H+ [extraorganism] => H+ [cytosol] + Xanthine [cytosol]

76. nitrate transport in via nitrite antiport (NO3t7)
   Nitrate [extraorganism] + Nitrite [cytosol] => Nitrite [extraorganism] + Nitrate [cytosol]

77. nitrite transport in via proton symport, reversible (NO2t2r)
   Nitrite [extraorganism] + H+ [extraorganism] <=> H+ [cytosol] + Nitrite [cytosol]